A KEGG organism pathway
Organism: Mesomycoplasma hyorhinis SK76 (Prokaryotes > Bacteria > Mycoplasmatota > Mesomycoplasma)
Genes are placed on KEGG's reference pathway by orthology. The organism may not use every step.

Reaction sequence 1:
Step 1: Pyruvate + Thiamin diphosphate => 2-(alpha-Hydroxyethyl)thiamine diphosphate. Pyruvate + Thiamin diphosphate <=> 2-(alpha-Hydroxyethyl)thiamine diphosphate + CO2 (R00014, EC 1.2.4.1). Catalysed by pyruvate dehydrogenase E1 component subunit alpha: MOS_587; pyruvate dehydrogenase E1 component subunit beta: MOS_586.
Step 2: 2-(alpha-Hydroxyethyl)thiamine diphosphate + Enzyme N6-(lipoyl)lysine <=> [Dihydrolipoyllysine-residue acetyltransferase] S-acetyldihydrolipoyllysine + Thiamin diphosphate (R03270, EC 1.2.4.1). Catalysed by pyruvate dehydrogenase E1 component subunit alpha: MOS_587; pyruvate dehydrogenase E1 component subunit beta: MOS_586.
Step 3: [Dihydrolipoyllysine-residue acetyltransferase] S-acetyldihydrolipoyllysine <=> Acetyl-CoA + Enzyme N6-(dihydrolipoyl)lysine. Acetyl-CoA + Enzyme N6-(dihydrolipoyl)lysine <=> CoA + [Dihydrolipoyllysine-residue acetyltransferase] S-acetyldihydrolipoyllysine (R02569, EC 2.3.1.12). Catalysed by pyruvate dehydrogenase E2 component (dihydrolipoyllysine-residue acetyltransferase): MOS_585.
Alternative to steps 1-3: Pyruvate => Acetyl-CoA. Pyruvate + CoA + NAD+ <=> Acetyl-CoA + CO2 + NADH + H+ (R00209, EC 1.2.1.104). Catalysed by pyruvate dehydrogenase E1 component subunit alpha: MOS_587; pyruvate dehydrogenase E1 component subunit beta: MOS_586; dihydrolipoyl dehydrogenase: MOS_009, MOS_584; pyruvate dehydrogenase E2 component (dihydrolipoyllysine-residue acetyltransferase): MOS_585.
Step 4: Enzyme N6-(dihydrolipoyl)lysine <=> Enzyme N6-(lipoyl)lysine. Enzyme N6-(dihydrolipoyl)lysine + NAD+ <=> Enzyme N6-(lipoyl)lysine + NADH + H+ (R07618, EC 1.8.1.4). Catalysed by dihydrolipoyl dehydrogenase: MOS_009, MOS_584.

Reaction sequence 2:
Step 1: Acetyl-CoA <=> Acetyl phosphate. Acetyl-CoA + Orthophosphate <=> CoA + Acetyl phosphate (R00230, EC 2.3.1.8). Catalysed by phosphate acetyltransferase: MOS_337.
Step 2: Acetyl phosphate <=> Acetate. ATP + Acetate <=> ADP + Acetyl phosphate (R00315, EC 2.7.2.1). Catalysed by acetate kinase: MOS_338.

Further reactions:
Phosphoenolpyruvate => Pyruvate. ATP + Pyruvate <=> ADP + Phosphoenolpyruvate (R00200, EC 2.7.1.40). Catalysed by pyruvate kinase: MOS_575.
Phosphoenolpyruvate => Pyruvate. Nucleoside triphosphate + Pyruvate <=> NDP + Phosphoenolpyruvate (R02320, EC 2.7.1.40). Catalysed by pyruvate kinase: MOS_575.
(S)-Lactate <=> Pyruvate. (S)-Lactate + NAD+ <=> Pyruvate + NADH + H+ (R00703, EC 1.1.1.27). Catalysed by L-lactate dehydrogenase: MOS_028, MOS_487.

This pathway is Pyruvate metabolism - Mesomycoplasma hyorhinis SK76.
KEGG pathway mhs00620
Class: Metabolism > Carbohydrate metabolism

Modules complete in this genome:
Phosphate acetyltransferase-acetate kinase pathway, acetyl-CoA => acetate (M00579)
Pyruvate oxidation, pyruvate => acetyl-CoA (M00307)
